One subsystem of BP (cumbof/muODE), a genome-scale metabolic model of an organism or community that the file does not name: 4 reactions and 3 genes.

1. 1-Deoxy-D-xylulose-5-phosphate pyruvate-lyase (carboxylating), EC 2.2.1.7
   Pyruvate + H+ + Glyceraldehyde3-phosphate → CO2 + 1-deoxy-D-xylulose5-phosphate  (cytosol)
   Genes: ABXX02000001_1_62

2. thiazole synthase, EC 2.8.1.10
   1-deoxy-D-xylulose5-phosphate + C-terminal Gly-NH-CH(2)-C(O)SH residue + Iminoglycine → 2 H2O + (2R,5Z)-4-methyl-5-[2-(phosphonatooxy)ethylidene]-2,5-dihydro-1,3-thiazole-2-carboxylate + C-terminal Gly-Gly residue  (cytosol)
   Genes: ABXX02000004_1_107

3. RXN-9787, EC 2.8.1.7
   L-Cysteine + a [ThiI sulfur-carrier protein]-L-cysteine → L-Alanine + a ThiI persulfide  (cytosol)
   Genes: ABXX02000003_1_127

4. RXN-9788, EC 2.8.1.7
   2 Reducedferredoxin + a ThiI persulfide + Adenylated-ThiS-Proteins → AMP + 2 Oxidizedferredoxin + a [ThiI sulfur-carrier protein]-L-cysteine + C-terminal Gly-NH-CH(2)-C(O)SH residue  (cytosol)
   Genes: ABXX02000003_1_127

Subsystem: thiazole component of thiamine diphosphate biosynthesis I